Isoquinoline alkaloid biosynthesis in Saccharomyces cerevisiae
Subsystem of Lu2019 - Genome scale metabolic model for Saccharomyces cerevisiae - yeastGEM8.5.0 (BioModels BIOMD0000001063), a genome-scale metabolic model of Saccharomyces cerevisiae. It holds 3 reactions and 3 genes.
The model assigns no subsystems; reactions are grouped by the KEGG pathway of their KEGG reaction, so a group may be only a fragment of its pathway.

1. tyrosine transaminase, EC 2.6.1.39, 2.6.1.57
   3-(4-hydroxyphenyl)pyruvate + L-glutamate <-> 2-oxoglutarate + L-tyrosine  (cytoplasm)
   Genes: ARO8
   Evidence: PMID 9491082, 9491083

2. tyrosine transaminase, EC 2.6.1.57, 2.6.1.7
   3-(4-hydroxyphenyl)pyruvate + L-alanine <-> L-tyrosine + pyruvate  (cytoplasm)
   Genes: ARO9
   Evidence: PMID 9491082, 9491083

3. tyrosine transaminase, EC 2.6.1.1
   3-(4-hydroxyphenyl)pyruvate + L-glutamate -> 2-oxoglutarate + L-tyrosine  (peroxisome)
   Genes: AAT2